phosphinothricin tripeptide biosynthesis in an organism or community that the file does not name
Subsystem of bsubtilis (hollowjellyfish0405/GEM-Analysis-gapseq-AlphaGEM-Zebrafish), a genome-scale metabolic model of an organism or community that the file does not name. It holds 5 reactions and 2 genes.

reaction | equation | compartment | EC | gene rule | PMID
1-Carboxyvinyl carboxyphosphonate phosphorylmutase (decarboxylating) | H+ + Carboxyphosphonoenolpyruvate <=> CO2 + (Hydroxyphosphinyl)pyruvate | cytosol | 2.7.8.23 | sp_P54528_P54528 | -
carboxyphosphonopyruvate carboxy-lyase | Carboxyphosphonopyruvate <=> 2 H+ + CO2 + (Hydroxyphosphinyl)pyruvate | cytosol | 2.7.8.23 | sp_P54528_P54528 | -
1-carboxyvinyl carboxyphosphonate phosphorylmutase | 3 H+ + Carboxyphosphonoenolpyruvate <=> Carboxyphosphonopyruvate | cytosol | 2.7.8.23 | sp_P54528_P54528 | -
acetyl-CoA:phosphinothricin N-acetyltransferase | H+ + Acetyl-CoA + Phosphinothricin => CoA + N-Acetylphinothricin | cytosol | 2.3.1.183 | sp_P71043_P71043 | -
acetyl-CoA:phosphinothricin N-acetyltransferase | Acetyl-CoA + L-2-Amino-4-(hydroxymethylphosphinyl)butanoate => CoA + N-Acetylphinothricin | cytosol | 2.3.1.183 | sp_P71043_P71043 | -

Genes: sp_P54528_P54528, sp_P71043_P71043